Alternate Carbon Metabolism in Bordetella trematum
Subsystem of KBase model GCF_900078695.1, a genome-scale metabolic model of Bordetella trematum. It holds 3 reactions and 3 genes.
The model file names no subsystems; reactions are grouped by the subsystem or pathway that their identifiers have in BiGG, VMH, KEGG or MetaCyc, so a group may be only a fragment of its pathway.

1. Glycolate oxidase
   Glycolate + Ubiquinone-8 <-> Glyoxalate + Ubiquinol-8  (cytosol)
   Genes: A6744_RS18235 and A6744_RS18240 and A6744_RS18245

2. Glycolate oxidase
   Glycolate + Menaquinone 8 -> Glyoxalate + Menaquinol 8  (cytosol)
   Genes: A6744_RS18235 and A6744_RS18240 and A6744_RS18245

3. Glycolate oxidase
   Glycolate + 2-Demethylmenaquinone 8 -> Glyoxalate + 2-Demethylmenaquinol 8  (cytosol)
   Genes: A6744_RS18235 and A6744_RS18240 and A6744_RS18245